SRR9222409.asm1 (Gibbons-Lab/2021_microbiome_course_data): Reactions with no subsystem
Organism: an organism or community that the file does not name
46 reactions and 31 genes.

1. Aryl alcohol dehydrogenase
   NADH + Phenylacetaldehyde <=> NAD+ + Phenylethyl alcohol  (cytosol)
   Genes: k141_67_3

2. Phosphoadenylyl selenate reductase  thioredoxin
   3'-Phosphoadenylylselenate + Reduced thioredoxin => 2 H+ + Adenosine 3',5'-bisphosphate + Selenite + Oxidized thioredoxin  (cytosol)
   Genes: k141_102_16

3. Phosphomethylpyrimidine synthase
   5-amino-1-(5-phospho-D-ribosyl)imidazole + S-Adenosyl-L-methionine => 4-Amino-2-methyl-5-phosphomethylpyrimidine + Carbon monoxide + 5'-Deoxyadenosine + Formate + H+ + L-Methionine  (cytosol)
   Genes: k141_24_73

4. 4-amino-5-hydroxymethyl-2-methylpyrimidine 5-phosphotransferase (ATP)
   4-Amino-2-methyl-5-phosphomethylpyrimidine + ATP => 2-Methyl-4-amino-5-hydroxymethylpyrimidine diphosphate + ADP + H+  (cytosol)

5. Biomass reaction
   0.000223 10-Formyltetrahydrofolate + 0.513689 L-Alanine + 0.000223 S-Adenosyl-L-methionine + 0.295792 L-Arginine + 0.241055 L-Asparagine + 0.241055 L-Aspartate + 54.1248 ATP + 0.005205 Calcium + 0.005205 Chloride + 0.000576 CoA + 0.0001 Co2+ + 0.133508 CTP + 0.000709 Copper + 0.09158 L-Cysteine + 0.026166 DATP + 0.027017 DCTP + 0.027017 DGTP + 0.026166 DTTP + 0.000223 FAD + 0.006715 Fe2+ + 0.007808 Iron (Fe3+) + 0.26316 L-Glutamine + 0.26316 L-Glutamate + 0.612638 Glycine + 0.215096 GTP + 48.6015 H2O + 0.094738 L-Histidine + 0.290529 L-Isoleucine + 0.195193 Potassium + 0.450531 L-Leucine + 0.343161 L-Lysine + 0.153686 L-Methionine + 0.008675 Magnesium + 0.000223 5,10-Methylenetetrahydrofolate + 0.000691 Manganese + 0.0001 Menaquinol 8 + 0.001831 NAD+ + 0.000447 NADP+ + 0.185265 L-Phenylalanine + 0.221055 L-Proline + 0.000223 Pyridoxal 5'-phosphate + 0.000223 Riboflavin C17H20N4O6 + 0.215792 L-Serine + 0.004338 Sulfate + 0.000223 5,6,7,8-Tetrahydrofolate + 0.000223 Thiamine diphosphate + 0.253687 L-Threonine + 0.056843 L-Tryptophan + 0.137896 L-Tyrosine + 0.1 Undecaprenyl-diphospho-N-acetylmuramoyl-(N-acetylglucosamine)-L-ala-D-glu-meso-2,6-diaminopimeloyl-D-ala-D-ala + 0.144104 UTP + 0.423162 L-Valine + 0.000341 Zinc => 53.95 ADP + 53.95 H+ + 53.9457 Phosphate + 0.773903 Diphosphate  (cytosol)

6. Anthranilate synthase (NH3)
   Chorismate + Ammonia => Anthranilate + H2O + Pyruvate  (cytosol)
   Genes: k141_55_30 and k141_55_31

7. Pyruvate acetaldehydetransferase (decarboxylating)
   2 H+ + Pyruvate + Thiamine diphosphate => 2-(alpha-Hydroxyethyl)thiamine diphosphate + CO2  (cytosol)
   Genes: k141_83_179

8. 2-aceto-2-hydroxybutanoate synthase
   2-(alpha-Hydroxyethyl)thiamine diphosphate + 2-Oxobutanoate => (S)-2-Aceto-2-hydroxybutanoate + H+ + Thiamine diphosphate  (cytosol)
   Genes: k141_83_179

9. PDC
   2-(alpha-Hydroxyethyl)thiamine diphosphate <=> Acetaldehyde + Thiamine diphosphate  (cytosol)

10. Acetolactate synthase
   2-(alpha-Hydroxyethyl)thiamine diphosphate + Pyruvate => (S)-2-Acetolactate + H+ + Thiamine diphosphate  (cytosol)
   Genes: k141_83_179

11. L-alanine dehydrogenase
   2 H+ + NADH + Ammonia + Pyruvate => L-Alanine + H2O + NAD+  (cytosol)
   Genes: k141_79_55

12. L-aspartate oxidase (deaminating; oxaloacetate)
   L-Aspartate + H2O + O2 => Hydrogen peroxide + H+ + Ammonia + Oxaloacetate  (cytosol)
   Genes: k141_26_180

13. Catalase  periplasm
   2 Hydrogen peroxide => 2 H2O + O2  (periplasm)
   Genes: k141_53_40

14. CTP synthase (NH3)
   ATP + Ammonia + UTP => ADP + CTP + H+ + Phosphate  (cytosol)
   Genes: k141_79_89

15. FGFT
   N2-Formyl-N1-(5-phospho-D-ribosyl)glycinamide + 2 H+ + 5,6,7,8-Tetrahydrofolate => N1-(5-Phospho-D-ribosyl)glycinamide + H2O + 5,10-Methenyltetrahydrofolate  (cytosol)
   Genes: k141_112_49 or k141_43_42

16. Flavodoxin reductase (NADPH), EC 1.19.1.1
   Flavodoxin (oxidized) - obsolete + H+ + NADPH => Flavodoxin (reduced) - obsolete + NADP+  (cytosol)
   Genes: k141_27_76

17. Fumarate reductase NADH
   Fumarate + H+ + NADH => NAD+ + Succinate  (cytosol)
   Genes: k141_82_54

18. Aldose 1 epimerase
   D-Galactose <=> Alpha D galactose  (cytosol)

19. Galactokinase
   Alpha D galactose + ATP => ADP + Alpha-D-Galactose 1-phosphate + H+  (cytosol)
   Genes: k141_10_52

20. Glutamine synthetase
   ATP + L-Glutamate + Ammonia => ADP + L-Glutamine + Phosphate  (cytosol)
   Genes: k141_111_25 or k141_83_74

21. Glutamyl tRNA synthetase
   ATP + L-Glutamate + TRNA (Glu) => AMP + L-Glutamyl-tRNA(Glu) + Diphosphate  (cytosol)
   Genes: k141_93_237

22. Glycine oxidoreductase (NADH)
   Glyoxylate + 2 H+ + NADH + Ammonia => Glycine + H2O + NAD+  (cytosol)
   Genes: k141_79_55

23. Histidinol dehydrogenase
   L-Histidinol + NAD+ => 2 H+ + L-Histidinal + NADH  (cytosol)
   Genes: k141_71_13

24. Histidinal dehydrogenase
   H2O + L-Histidinal + NAD+ => H+ + L-Histidine + NADH  (cytosol)
   Genes: k141_71_13

25. 2C-methyl-D-erythritol 2,4 cyclodiphosphate dehydratase (FRDX)
   2-C-methyl-D-erythritol 2,4-cyclodiphosphate + 2 Reduced ferredoxin + H+ => 2 Oxidized ferredoxin + 1-hydroxy-2-methyl-2-(E)-butenyl 4-diphosphate + H2O  (cytosol)
   Genes: k141_82_101

26. NADH peroxidase, EC 1.11.1.1
   Hydrogen peroxide + H+ + NADH => 2 H2O + NAD+  (cytosol)
   Genes: k141_79_113 or (k141_102_101 and k141_102_102)

27. NADH oxidase, EC 1.6.3.1, 1.6.3.3
   H+ + NADH + O2 => Hydrogen peroxide + NAD+  (cytosol)
   Genes: k141_79_113

28. Naphthoate synthase a
   H+ + O-Succinylbenzoyl-CoA => 1,4-Dihydroxy-2-naphthoyl-CoA + H2O  (cytosol)
   Genes: k141_24_152

29. Naphthoate synthase b
   1,4-Dihydroxy-2-naphthoyl-CoA + H2O => CoA + 1,4-Dihydroxy-2-naphthoate + H+  (cytosol)

30. 1 4 dihydroxy 2 naphthoate octaprenyltransferase
   1,4-Dihydroxy-2-naphthoate + NAD+ + All-trans-Octaprenyl diphosphate => 2-Demethylmenaquinone 8 + CO2 + NADH + Diphosphate  (cytosol)

31. Pyrodoxine-5-phosphate synthase a
   NAD+ + O-Phospho-4-hydroxy-L-threonine => 2-Amino-3-oxo-4-phosphonooxybutyrate + H+ + NADH  (cytosol)
   Genes: k141_23_54

32. Pyrodoxine-5-phosphate synthase b
   2-Amino-3-oxo-4-phosphonooxybutyrate + H+ => 3-Amino-2-oxopropyl phosphate + CO2  (cytosol)

33. Pyrodoxine-5-phosphate synthase c
   3-Amino-2-oxopropyl phosphate + 1-deoxy-D-xylulose 5-phosphate <=> 2 H2O + H+ + Pyridoxine 5'-phosphate + Phosphate  (cytosol)
   Genes: k141_118_31

34. Prenyl transferase
   Farnesyl diphosphate + 4 Isopentenyl diphosphate => All-trans-Heptaprenyl diphosphate + 4 Diphosphate  (cytosol)
   Genes: k141_26_120

35. L-threonine deaminase
   L-Threonine => 2-Oxobutanoate + H+ + Ammonia  (cytosol)
   Genes: k141_83_279

36. Tryptophan synthase
   C'-(3-Indolyl)-glycerol 3-phosphate => Glyceraldehyde 3-phosphate + Indole  (cytosol)
   Genes: k141_55_26 and k141_55_32

37. Tryptophan synthase
   Indole + L-Serine <=> H2O + L-Tryptophan  (cytosol)
   Genes: k141_55_26 and k141_55_32

38. Aromatic amino acid aminotransferase phenylalanine
   Indolepyruvate + L-Phenylalanine <=> Phenylpyruvate + L-Tryptophan  (cytosol)
   Genes: k141_102_8

39. Aromatic amino acid aminotransferase phenylalanine
   4-Methyl-2-oxopentanoate + L-Phenylalanine <=> L-Leucine + Phenylpyruvate  (cytosol)
   Genes: k141_102_8

40. Aromatic amino acid aminotransferase tryptophan
   4-Methyl-2-oxopentanoate + L-Tryptophan <=> Indolepyruvate + L-Leucine  (cytosol)
   Genes: k141_102_8

41. Aromatic amino acid aminotransferase tryptophan
   (S)-3-Methyl-2-oxopentanoate + L-Tryptophan <=> L-Isoleucine + Indolepyruvate  (cytosol)
   Genes: k141_102_8

42. Aromatic amino acid aminotransferase phenylalanine
   (S)-3-Methyl-2-oxopentanoate + L-Phenylalanine <=> L-Isoleucine + Phenylpyruvate  (cytosol)
   Genes: k141_102_8

43. Aromatic amino acid aminotransferase tyrosine
   (S)-3-Methyl-2-oxopentanoate + L-Tyrosine <=> 3-(4-Hydroxyphenyl)pyruvate + L-Isoleucine  (cytosol)
   Genes: k141_102_8

44. Aromatic amino acid aminotransferase tyrosine
   4-Methyl-2-oxopentanoate + L-Tyrosine <=> 3-(4-Hydroxyphenyl)pyruvate + L-Leucine  (cytosol)
   Genes: k141_102_8

45. Aromatic amino acid aminotransferase tyrosine
   Phenylpyruvate + L-Tyrosine <=> 3-(4-Hydroxyphenyl)pyruvate + L-Phenylalanine  (cytosol)
   Genes: k141_102_8

46. Aromatic amino acid aminotransferase tyrosine
   Indolepyruvate + L-Tyrosine <=> 3-(4-Hydroxyphenyl)pyruvate + L-Tryptophan  (cytosol)
   Genes: k141_102_8